One subsystem of AGORA2 Streptococcus pneumoniae GA14373, a genome-scale metabolic model of Streptococcus pneumoniae GA14373, version 2.01: 10 reactions and 14 genes.

- Water + Lactose 6-phosphate <-> 6-Phospho-D-galactose + D-glucose in the cytosol. 6-phospho-beta-galactosidase (EC 3.2.1.85), no gene assigned.
- Water + Lactose 6-phosphate <-> 6-Phospho-D-galactose + beta D-glucose in the cytosol. 6-phospho-beta-galactosidase (EC 3.2.1.85), encoded by CN81_RS09150 or CN81_RS05930. MetaNetX MNXR59466.
- 6-Phospho-D-galactose <-> D-Tagatose 6-phosphate in the cytosol. galactose-6-phosphate isomerase (EC 5.3.1.26), encoded by CN81_RS09185 or CN81_RS09180. MetaNetX MNXR55526.
- Water + Lactose -> D-Galactose + D-glucose in the cytosol. b-galactosidase (EC 3.2.1.23), encoded by CN81_RS04025 or CN81_RS0102740. MetaNetX MNXR93705.
- ATP + D-Galactose -> ADP + D-galactopyranose 1-phosphate + proton in the cytosol. Galactokinase (EC 2.7.1.6), encoded by CN81_RS12220. MetaNetX MNXR32659.
- D-galactopyranose 1-phosphate + proton + UTP <-> Diphosphate + UDP-D-galactose(2-) in the cytosol. Galactose-1-Phosphate Uridylyltransferase (EC 2.7.7.10, 2.7.7.64), encoded by CN81_RS12095 or CN81_RS12215. Rhea 14212; KEGG R00502; MetaNetX MNXR100014.
- UDPglucose <-> UDP-D-galactose(2-) in the cytosol. UDPglucose 4-Epimerase (EC 5.1.3.2), encoded by CN81_RS12090 or CN81_RS12285 or CN81_RS11070. KEGG R00291; MetaNetX MNXR105057.
- D-galactopyranose 1-phosphate + UDPglucose <-> D-Glucose 1-phosphate + UDP-D-galactose(2-) in the cytosol. UDPglucose-Hexose-1-Phosphate Uridylyltransferase (EC 2.7.7.12), no gene assigned. KEGG R00955; MetaNetX MNXR105090.
- D-Glucose 1-phosphate + proton + UTP <-> Diphosphate + UDPglucose in the cytosol. UTP-Glucose-1-Phosphate Uridylyltransferase (EC 2.7.7.9), encoded by CN81_RS13775. MetaNetX MNXR69105.
- D-Tagatose 1,6-biphosphate <-> Dihydroxyacetone phosphate + Glyceraldehyde 3-phosphate in the cytosol. Tagatose-bisphosphate aldolase (EC 4.1.2.40), encoded by CN81_RS09170. MetaNetX MNXR51075.

Subsystem: Galactose metabolism